CP070982 (sDiegoMart/coralme): Pentose phosphate pathway
Organism: an organism or community that the file does not name
10 reactions and 10 genes.
The model file names no subsystems; reactions are grouped by the subsystem or pathway that their identifiers have in BiGG, VMH, KEGG or MetaCyc, so a group may be only a fragment of its pathway.

1. Glucose 6 phosphate isomerase, EC 5.1.3.15, 5.3.1.9
   D-Glucose 6-phosphate ⇌ Beta D glucose 6 phosphate  (cytosol)
   Genes: G_PA14_62620 [JYG34_22395]

2. Beta-D-Glucose-6-phosphate NADP+ 1-oxoreductase, EC 1.1.1.363, 1.1.1.49
   Nicotinamide adenine dinucleotide phosphate + Beta D glucose 6 phosphate → H+ + Nicotinamide adenine dinucleotide phosphate - reduced + 6-phospho-D-glucono-1,5-lactone  (cytosol)
   Genes: G_PA14_23070 [JYG34_20915] or G_PA14_71800 [JYG34_26025]

3. 6-phosphogluconolactonase, EC 3.1.1.31
   H2O + 6-phospho-D-glucono-1,5-lactone → H+ + 6-Phospho-D-gluconate  (cytosol)
   Genes: G_PA14_23080 [JYG34_20910]

4. 6-phosphogluconate dehydratase, EC 4.2.1.12
   6-Phospho-D-gluconate → H2O + 2-Dehydro-3-deoxy-D-gluconate 6-phosphate  (cytosol)
   Genes: G_PA14_22910 [JYG34_20975]

5. 2-dehydro-3-deoxy-phosphogluconate aldolase, EC 4.1.2.14, 4.1.2.55, 4.1.3.42
   2-Dehydro-3-deoxy-D-gluconate 6-phosphate → Pyruvate + Glyceraldehyde 3-phosphate  (cytosol)
   Genes: G_PA14_23090 [JYG34_20905]

6. Transaldolase, EC 2.2.1.2
   Glyceraldehyde 3-phosphate + Sedoheptulose 7-phosphate ⇌ D-Fructose 6-phosphate + D-Erythrose 4-phosphate  (cytosol)
   Genes: G_PA14_27960 [JYG34_17550]

7. Transketolase, EC 2.2.1.1
   D-Erythrose 4-phosphate + D-Xylulose 5-phosphate ⇌ D-Fructose 6-phosphate + Glyceraldehyde 3-phosphate  (cytosol)
   Genes: G_PA14_07130 [JYG34_23675]

8. Transketolase, EC 2.2.1.1
   Alpha-D-Ribose 5-phosphate + D-Xylulose 5-phosphate ⇌ Glyceraldehyde 3-phosphate + Sedoheptulose 7-phosphate  (cytosol)
   Genes: G_PA14_07130 [JYG34_23675]

9. Ribose-5-phosphate isomerase, EC 5.3.1.6
   Alpha-D-Ribose 5-phosphate ⇌ D-Ribulose 5-phosphate  (cytosol)
   Genes: G_PA14_04310 [JYG34_24730]

10. Ribulose 5-phosphate 3-epimerase, EC 5.1.3.1
   D-Ribulose 5-phosphate ⇌ D-Xylulose 5-phosphate  (cytosol)
   Genes: G_PA14_07910 [JYG34_02040]